One subsystem of Generated by homology with MetaCyc database (JunGeng/Microbiota-D3), a genome-scale metabolic model of Ligilactobacillus salivarius UCC118: 20 reactions and 21 genes.

1. lysinemdashtRNA ligase, EC 6.1.1.6
   ATP + L-lysine + LYS-tRNAs => AMP + Charged-LYS-tRNAs + diphosphate  (system)
   Genes: YP_536239.1

2. valinemdashtRNA ligase, EC 6.1.1.9
   ATP + L-valine + VAL-tRNAs => AMP + Charged-VAL-tRNAs + diphosphate  (system)
   Genes: YP_535963.1

3. histidinemdashtRNA ligase, EC 6.1.1.21
   ATP + L-histidine + HIS-tRNAs => AMP + Charged-HIS-tRNAs + diphosphate  (system)
   Genes: YP_535745.1

4. threoninemdashtRNA ligase, EC 6.1.1.3
   ATP + L-threonine + THR-tRNAs => AMP + Charged-THR-tRNAs + diphosphate  (system)
   Genes: YP_535386.1

5. glutamatemdashtRNA ligase;glutamyl-tRNAGlu synthetase, EC 6.1.1.17
   ATP + L-glutamate + GLT-tRNAs => AMP + Charged-GLT-tRNAs + diphosphate  (system)
   Genes: YP_536138.1

6. asparaginemdashtRNA ligase;asparaginyl-tRNA synthetase, EC 6.1.1.22
   L-asparagine + ASN-tRNAs + ATP => AMP + Charged-ASN-tRNAs + diphosphate  (system)
   Genes: YP_535582.1

7. methioninemdashtRNA ligase, EC 6.1.1.10
   ATP + ALA-tRNAs + L-methionine => AMP + Charged-MET-tRNAs + diphosphate  (system)
   Genes: YP_535124.1

8. isoleucinemdashtRNA ligase, EC 6.1.1.5
   ATP + L-isoleucine + ILE-tRNAs => AMP + Charged-ILE-tRNAs + diphosphate  (system)
   Genes: YP_535933.1

9. tryptophanmdashtRNA ligase, EC 6.1.1.2
   ATP + L-tryptophan + TRP-tRNAs => AMP + Charged-TRP-tRNAs + diphosphate  (system)
   Genes: YP_535116.1

10. aspartyl-tRNAAsp synthetase;aspartatemdashtRNA ligase;aspartyl-tRNA synthetase, EC 6.1.1.12
   ASP-tRNAs + ATP + L-aspartate => AMP + Charged-ASP-tRNAs + diphosphate  (system)
   Genes: YP_535746.1

11. methioninemdashtRNA ligase, EC 6.1.1.10
   ATP + ALA-tRNAs + L-methionine => AMP + L-methionyl-tRNA(fMet) + diphosphate  (system)
   Genes: YP_535124.1

12. alaninemdashtRNA ligase, EC 6.1.1.7
   ALA-tRNAs + ATP + L-alanine => AMP + Charged-ALA-tRNAs + diphosphate  (system)
   Genes: YP_536002.1

13. phenylalaninemdashtRNA ligase, EC 6.1.1.20
   ATP + L-phenylalanine + PHE-tRNAs => AMP + Charged-PHE-tRNAs + diphosphate  (system)
   Genes: YP_535706.1 or YP_535707.1

14. leucinemdashtRNA ligase, EC 6.1.1.4
   ATP + L-leucine + LEU-tRNAs => AMP + Charged-LEU-tRNAs + diphosphate  (system)
   Genes: YP_535335.1

15. tyrosinemdashtRNA ligase, EC 6.1.1.1
   ATP + L-tyrosine + TYR-tRNAs => AMP + Charged-TYR-tRNAs + diphosphate  (system)
   Genes: YP_536254.1

16. glycinemdashtRNA ligase, EC 6.1.1.14
   ATP + glycine + GLY-tRNAs => AMP + Charged-GLY-tRNAs + diphosphate  (system)
   Genes: YP_535804.1 or YP_535805.1

17. L-serine:tRNASer ligase (AMP-forming);seryl-tRNAser synthetase, EC 6.1.1.11
   ATP + L-serine + SER-tRNAs => AMP + Charged-SER-tRNAs + diphosphate  (system)
   Genes: YP_535087.1

18. cysteinemdashtRNA ligase, EC 6.1.1.16
   ATP + L-cysteine + CYS-tRNAs => AMP + Charged-CYS-tRNAs + diphosphate  (system)
   Genes: YP_536137.1

19. argininemdashtRNA ligase, EC 6.1.1.19
   L-arginine + ARG-tRNAs + ATP => AMP + Charged-ARG-tRNAs + diphosphate  (system)
   Genes: YP_535570.1

20. prolinemdashtRNA ligase, EC 6.1.1.15
   ATP + L-proline + PRO-tRNAs => AMP + Charged-PRO-tRNAs + diphosphate  (system)
   Genes: YP_535458.1

Genes: YP_536239.1, YP_535963.1, YP_535745.1, YP_535386.1, YP_536138.1, YP_535582.1, YP_535124.1, YP_535933.1, YP_535116.1, YP_535746.1, YP_536002.1, YP_535706.1, YP_535707.1, YP_535335.1, YP_536254.1, YP_535804.1, YP_535805.1, YP_535087.1, YP_536137.1, YP_535570.1, YP_535458.1

Subsystem: tRNA charging